Tryptophan metabolism in Escherichia coli O104 H4 str Ec11 4986
Subsystem of AGORA2 Escherichia coli O104 H4 str Ec11 4986, a genome-scale metabolic model of Escherichia coli O104 H4 str Ec11 4986, version 2.01. It holds 18 reactions and 26 genes.

1. 5-Hydroxy-L-Tryptophan Decarboxy-Lyase, EC 4.1.1.28
   5-hydroxy-L-tryptophan + proton → Carbon dioxide + Serotonin  (cytosol)
   Genes: WP_001005579.1 or AK819_RS20105

2. 5-Hydroxykynurenamine Decarboxy-Lyase, EC 4.1.1.28
   5-hydroxykynurenine + proton → 5-Hydroxykynurenamine + Carbon dioxide  (cytosol)
   Genes: AK819_RS20105 or WP_001005579.1

3. Acetyl Coenzyme A C-Acetyltransferase, EC 2.3.1.9
   2 Acetyl-CoA ⇌ Acetoacetyl-CoA + Coenzyme A  (cytosol)
   Genes: (AK819_RS19500 or AK819_RS10770) or (AK819_RS19500 or WP_001206184.1 or WP_000656051.1 or AK819_RS13365 or AK819_RS10770)

4. anthranilate synthase, EC 4.1.3.27
   chorismate + L-glutamine → anthranilate + L-glutamate + proton + Pyruvate  (cytosol)
   Genes: 1240762.3.1727_1.peg or 1240762.3.857_2_5.peg or 1240762.3.858_1.peg

5. anthranilate phosphoribosyltransferase, EC 2.4.2.18
   anthranilate + 5-Phospho-alpha-D-ribose 1-diphosphate → Diphosphate + N-(5-Phospho-D-ribosyl)anthranilate  (cytosol)
   Genes: 1240762.3.857_2_5.peg

6. phosphoribosylanthranilate isomerase, EC 5.3.1.24
   N-(5-Phospho-D-ribosyl)anthranilate ⇌ 1-(2-Carboxyphenylamino)-1-deoxy-D-ribulose 5-phosphate  (cytosol)
   Genes: 1240762.3.856_9_6.peg

7. indole-3-glycerol-phosphate synthase, EC 4.1.1.48
   1-(2-Carboxyphenylamino)-1-deoxy-D-ribulose 5-phosphate + proton → C-(3-Indolyl)-glycerol 3-phosphate + Carbon dioxide + Water  (cytosol)
   Genes: 1240762.3.856_9_6.peg

8. tryptophan synthase (indoleglycerol phosphate), EC 4.2.1.20
   C-(3-Indolyl)-glycerol 3-phosphate + L-serine → Glyceraldehyde 3-phosphate + Water + L-tryptophan  (cytosol)
   Genes: 1240762.3.854_10.peg or 1240762.3.855_11.peg

9. (1S,2R)-1-C-(indol-3-yl)glycerol 3-phosphate, EC 4.2.1.20
   C-(3-Indolyl)-glycerol 3-phosphate ⇌ Glyceraldehyde 3-phosphate + Indole  (cytosol)
   Genes: (AK819_RS04340 and AK819_RS04345) or AK819_RS24690

10. tryptophan synthase (indole), EC 4.2.1.122, 4.2.1.20
   Indole + L-serine → Water + L-tryptophan  (cytosol)
   Genes: (AK819_RS04340 and AK819_RS04345) or AK819_RS24690

11. L-Tryptophan Decarboxy-Lyase, EC 4.1.1.28
   proton + L-tryptophan → Carbon dioxide + Tryptamine  (cytosol)
   Genes: WP_001005579.1 or AK819_RS20105

12. Tryptophan 2-monooxygenase, EC 1.13.12.3
   O2 + L-tryptophan → Carbon dioxide + Water + Indole-3-acetamide  (cytosol)

13. Tryptophanase (L-tryptophan) irreversible
   Water + L-tryptophan → Indole + Ammonium + Pyruvate  (cytosol)

14. anthranilate synthase 2, EC 4.1.3.27
   chorismate + Ammonium → anthranilate + Water + proton + Pyruvate  (cytosol)
   Genes: (AK819_RS04355 and AK819_RS04360) or (WP_000052202.1 or AK819_RS24520)

15. 5-(2-Formylethyl)-4,6-dihydroxypicolinate: NADP+ Oxidoreductase
   5-(beta-Formylethyl)-4,6-dihydroxypicolinate + Water + Nicotinamide adenine dinucleotide phosphate ⇌ 5-(beta-Carboxyethyl)-4,6-dihydroxypicolinate + 2 proton + Nicotinamide adenine dinucleotide phosphate - reduced  (cytosol)
   Genes: AK819_RS16835 or WP_000799956.1 or WP_001289162.1

16. 5-(2-Formylethyl)-4,6-dihydroxypicolinate: NAD+ Oxidoreductase
   5-(beta-Formylethyl)-4,6-dihydroxypicolinate + Water + Nicotinamide adenine dinucleotide ⇌ 5-(beta-Carboxyethyl)-4,6-dihydroxypicolinate + 2 proton + Nicotinamide adenine dinucleotide - reduced  (cytosol)
   Genes: WP_001289162.1 or AK819_RS16835 or WP_000799956.1

17. Catalase, EC 1.11.1.6
   2 3-hydroxyanthranilate + 4 O2 → Cinnavalininate + 2 Hydrogen peroxide + 4 proton + 2 superoxide  (cytosol)
   Genes: AK819_RS20035 or AK819_RS07100

18. Picolinic Acid Decarboxylase, EC 4.1.1.45
   cis,cis-2-amino-3-(3-oxoprop-1-enyl)but-2-enedioate + proton → 2-aminomuconate 6-semialdehyde(1-) + Carbon dioxide  (cytosol)
   Genes: WP_001265681.1